Lysine metabolism in Leptotrichia buccalis C-1013-b
Subsystem of AGORA 1.03 Leptotrichia buccalis C-1013-b, a genome-scale metabolic model of Leptotrichia buccalis C-1013-b. It holds 9 reactions and 6 genes.

reaction | equation | compartment | EC | gene rule | PMID
ACCOALYS2: Lysine biosynthesis AAA pathway 2/AcetylCoA to Lysine | N2-Acetyl-L-aminoadipyl-delta-phosphate + NADPH → N2-Acetyl-L-aminoadipate semialdehyde + NADP+ + phosphate | cytosol | - | g.1972.peg.2276 | -
DAPDAi: N-acetyl-L,L-diaminopimelate deacetylase irreversible | H2O + N6-Acetyl-LL-2,6-diaminoheptanedioate → LL-2,6-Diaminoheptanedioate + acetate | cytosol | - | g.1972.peg.91 | -
DAPE: diaminopimelate epimerase | LL-2,6-Diaminoheptanedioate ⇌ meso-2,6-Diaminoheptanedioate | cytosol | 5.1.1.7 | g.1972.peg.381 | -
DAPDC: diaminopimelate decarboxylase | meso-2,6-Diaminoheptanedioate + H+ → CO2 + L-lysinium(1+) | cytosol | 4.1.1.20 | g.1972.peg.613 | -
LYSDC: lysine decarboxylase | H+ + L-lysinium(1+) → 1,5-Diaminopentane + CO2 | cytosol | 4.1.1.18 | g.1972.peg.941 | -
DHDPRyr: Dihydrodipicolinate reductase (NADPH), reversible | 2,3-Dihydrodipicolinate + H+ + NADPH ⇌ NADP+ + 2,3,4,5-Tetrahydrodipicolinate | cytosol | - | - | -
26DAPLLATi: L,L-diaminopimelate aminotransferase (irreversible) | L-glutamate(1-) + H2O + H+ + 2,3,4,5-Tetrahydrodipicolinate → LL-2,6-Diaminoheptanedioate + 2-Oxoglutarate | cytosol | - | - | -
ACEDIPIT: Acetyl-L,L-diaminopimelate aminotransferase | 2-Oxoglutarate + N6-Acetyl-LL-2,6-diaminoheptanedioate ⇌ N Acetyl L 2 amino 6 oxopimelate + L-glutamate(1-) | cytosol | - | g.1972.peg.32 | -
L2A6ODs: L-2-Amino-6-oxopimelate conversion to 2,3,4,5-Tetrahydrodipicolinate (spontaneous) | L-2-Amino-6-oxopimelate → H2O + H+ + 2,3,4,5-Tetrahydrodipicolinate | cytosol | - | unknown gene | -